One subsystem of Model Exported from COBRA Toolbox (emilpaulitz/PCM), a genome-scale metabolic model of an organism or community that the file does not name: 3 reactions and 3 genes.

- beta-Carotene <-> 9-cis-beta-Carotene in the chloroplast. beta-carotene 9-cis-all-trans isomerase (EC 5.2.1.14), encoded by AT1G03055.
- O2, oxygen + 9-cis-beta-Carotene <-> 9-cis-10'-Apo-beta-carotenal + beta-Ionone in the chloroplast. 9-cis-beta-carotene:O2 oxidoreductase (9',10'-cleaving) (EC 1.13.11.68), encoded by AT2G44990.
- 2 O2, oxygen + 9-cis-10'-Apo-beta-carotenal <-> Carlactone + (2E,4E,6E)-7-Hydroxy-4-methylhepta-2,4,6-trienal in the chloroplast. 9-cis-10'-apo-beta-carotenal:O2 oxidoreductase (14,15-cleaving, carlactone-forming) (EC 1.13.11.69), encoded by AT4G32810.

Genes: AT1G03055, AT2G44990, AT4G32810

Subsystem: MetaCyc:5-deoxystrigol biosynthesis